Th1_SpecificModel_matlab (HelikarLab/COMO), a genome-scale metabolic model of Homo sapiens: subsystems with one or two reactions

1. 3-Hydroxypropionyl-CoA hydro-lyase, mitochondria, EC 4.2.1.17
   H2O + acryloyl-CoA(4-) → 3-Hydroxypropanoyl Coenzyme A  (mitochondrion)
   Genes: (HMGN2) or (HPFH2) or ((NFYB) and (NGF)) or (CCNA2)
   Note: CONFIDENCE_LEVEL: 1; SAB made up name because name in KEGG seemed wrong. in vitro assay
Subsystem: beta-Alanine metabolism

1. Acyl-CoA dehydrogenase (butanoyl-CoA), mitochondrial, EC 1.3.99.2
   Butanoyl Coenzyme A + FAD → Crotonoyl Coenzyme A + FADH2  (mitochondrion)
   Genes: ACAD10 or ACADSB or ACADS or ACADM or ACAD11 or ACAD8 or ACAD9
   Note: Assume NAD/NADH as acceptors Lumped long-chain acyl-CoA dehydrogenase (EC 1.3.99.13) This reaction is therefore equilivalent to trans-2-enoyl-CoA reductase (NAD) (EC 1.3.1.44)
2. 3-Hydroxybutanoate:NAD+ oxidoreductase, mitochondria, EC 1.1.1.30
   (R)-3-Hydroxybutyrate + NAD+ ⇌ Acetoacetate + H+ + NADH  (mitochondrion)
   Genes: BDH1
Subsystem: Butanoate metabolism

1. Cytochrome p450 4F12/4F2, EC 1.14.14.1
   Ebastine + H+ + NADPH + Oxygen → Hydroxylated Ebastine + H2O + NADP+  (endoplasmic_reticulum)
   Genes: CYP4F12
   Note: omega hydroxylation of ebastine NJ
Subsystem: Cytochrome metabolism

1. D-Alanine transport to perixosome
   D-Alanine [cytoplasm] → D-Alanine [peroxisome]
2. Pyruvate peroxisomal transport via proton symport
   H+ [cytoplasm] + Pyruvate [cytoplasm] ⇌ H+ [peroxisome] + Pyruvate [peroxisome]
   Genes: SLC16A1 or SLC16A7
Subsystem: D-alanine metabolism

1. Nad(p)h biliverdin reductase, EC 1.3.1.24
   Biliverdin + H+ + NADPH → Bilirubin + NADP+  (cytoplasm)
   Genes: BLVRB or BLVRA
2. UDP-Glucuronosyltransferase 1-10 Precursor, Cytosol
   Bilirubin + Uridine-5'-Diphosphate-Glucuronate ⇌ Mono(Glucosyluronic Acid)Bilirubin + Uridine Diphosphate  (cytoplasm)
   Note: taken from RBC model
Subsystem: Heme degradation

1. Benzoyl Coenzyme A Formation
   ATP + Benzoate + CoA → AMP + Benzoyl Coenzyme A + Diphosphate  (mitochondrion)
   Note: AH: Hippurate biosynthesis from benzoic acid via benzoyl-CoA takes place in the mitochondrial of the liver and the renal cortex. Hippurate is a common mammalian-microbial co-metabolite.
2. Hippurate (Benzoylglycinate) Formation
   Benzoyl Coenzyme A + Glycine → N-Benzoylglycinate + CoA + H+  (mitochondrion)
   Note: AH: Hippurate biosynthesis from benzoic acid via benzoyl-CoA takes place in the mitochondrial of the liver and the renal cortex. Hippurate is a common mammalian-microbial co-metabolite.
Subsystem: Hippurate metabolism

1. Endo-beta-N-acetylglucosaminidase, lysosomal, EC 3.2.1.96
   H2O + Keratan Sulfate I, Degradation Product 2 → N-Acetyl-D-Glucosamine + Keratan Sulfate I, Degradation Product 3  (lysosome)
2. N-acetylglucosaminidase, lysosomal
   Core 6 + H2O → Tn Antigen + N-Acetyl-D-Glucosamine  (lysosome)
   Note: EC 3.2.1.- This reaction is my best guess at how the GlcNAc-beta-1,6-GalNAc linkage is cleaved. NCD
Subsystem: Keratan sulfate degradation

1. Leukotriene-C4 Synthase, EC 4.4.1.20
   Reduced Glutathione + Leukotriene A4 → Leukotriene C4  (cytoplasm)
   Genes: LTC4S
Subsystem: Leukotriene metabolism

1. Endo-beta-N-acetylglucosaminidase, lysosomal, EC 3.2.1.96
   H2O + N2M2Nmasn (W/O Peptide Linkage) → N-Acetyl-D-Glucosamine + Reducing GlcNac Removed Form Of N2M2Nmasn (W/O Peptide)  (lysosome)
2. Endo-beta-N-acetylglucosaminidase, lysosomal, EC 3.2.1.96
   H2O + De-Fuc Form Of Pa6 (Wo Peptide Linkage) → N-Acetyl-D-Glucosamine + De-Fuc, Reducing GlcNac Removed Form Of Pa6 (w/o Peptide Linkage)  (lysosome)
Subsystem: N-glycan degradation

1. Adenine phosphoribosyltransferase, EC 2.4.2.7
   Adenine + 5-Phospho-Alpha-D-Ribose 1-Diphosphate → AMP + Diphosphate  (cytoplasm)
   Genes: APRT
Subsystem: Nucleotide salvage pathway

1. Catalase
   2 Hydrogen Peroxide → 2 H2O + Oxygen  (endoplasmic_reticulum)
2. Superoxide dismutase, extracellular, EC 1.15.1.1
   2 H+ + 2 Superoxide → Hydrogen Peroxide + Oxygen  (extracellular)
   Genes: SOD3
Subsystem: ROS detoxification

1. NADH:cob(III)alamine oxidoreductase, EC 1.16.1.3
   2 Aquacob(III)Alamin + H+ + NADH → 2 Cob(Ii)Alamin + 2 H2O + NAD+  (cytoplasm)
Subsystem: Vitamin B12 metabolism